One subsystem of AGORA2 Enterococcus faecalis TX0027, a genome-scale metabolic model of Enterococcus faecalis TX0027, version 2.01: 10 reactions and 10 genes.

reaction | equation | compartment | EC | gene rule | PMID
4-(cytidine 5-diphospho)-2-C-methyl-D-erythritol kinase | 4-(cytidine 5-diphospho)-2-C-methyl-D-erythritol + ATP → 2-phospho-4-(cytidine 5-diphospho)-2-C-methyl-D-erythritol + ADP + H+ | cytosol | 2.7.1.148 | HMPREF9501_RS07680 | -
2-C-methyl-D-erythritol 2,4-cyclodiphosphate synthase | 2-phospho-4-(cytidine 5-diphospho)-2-C-methyl-D-erythritol → 2-C-methyl-D-erythritol 2,4-cyclodiphosphate + CMP | cytosol | 4.6.1.12 | WP_002359233.1 or HMPREF9501_RS07725 | -
geranylgeranyltranstransferase | 2-trans,6-trans,10-trans-geranylgeranyl diphosphate(3-) + Isopentenyl diphosphate → all-trans-Pentaprenyl diphosphate + Diphosphate | cytosol | 2.5.1.81 | (HMPREF9501_RS16850 or HMPREF9501_RS13360) or HMPREF9501_RS13365 | -
trans-pentaprenyltranstransferase | Isopentenyl diphosphate + all-trans-Pentaprenyl diphosphate → all-trans-Hexaprenyl diphosphate + Diphosphate | cytosol | 2.5.1.90 | (HMPREF9501_RS13360 or HMPREF9501_RS16850) or HMPREF9501_RS13365 | -
trans-hexaprenyltranstransferase | all-trans-Hexaprenyl diphosphate + Isopentenyl diphosphate → all-trans-Heptaprenyl diphosphate + Diphosphate | cytosol | 2.5.1.30 | (HMPREF9501_RS13360 or HMPREF9501_RS16850) and HMPREF9501_RS13365 | -
all-trans-Heptaprenyltransferase | all-trans-Heptaprenyl diphosphate + Isopentenyl diphosphate → all-trans-Octaprenyl diphosphate + Diphosphate | cytosol | 2.5.1.90 | - | -
dimethylallyl-diphosphate:leachianone-G 2-dimethylallyltransferase | Dimethylallyl diphosphate + Leachianone G ⇌ Diphosphate + Sophoraflavanone G | cytosol | - | HMPREF9501_RS16190 | -
dimethylallyl-diphosphate:naringenin 8-dimethylallyltransferase | Dimethylallyl diphosphate + Naringenin ⇌ Flavaprenin + Diphosphate | cytosol | - | HMPREF9501_RS13390 or WP_002358958.1 | -
S-prenyl-L-cysteine:oxygen oxidoreductase | H2O + O2 + Prenyl-L-cysteine → L-cysteine + Hydrogen peroxide + Prenal | cytosol | - | WP_002365716.1 | -
prenyl transferase | Farnesyl diphosphate + 4 Isopentenyl diphosphate → all-trans-Heptaprenyl diphosphate + 4 Diphosphate | cytosol | 2.5.1.30 | - | -

Subsystem: Terpenoid backbone biosynthesis